EMBL GEMs Prevotella salivae DSM 15606: Fatty Acid Metabolism
Organism: Prevotella salivae DSM 15606
6 reactions.
The model file names no subsystems; reactions are grouped by the subsystem or pathway that their identifiers have in BiGG, VMH, KEGG or MetaCyc, so a group may be only a fragment of its pathway.

- H+ + NADPH + O2 + Palmitoyl-CoA (n-C16:0CoA) => 2 H2O + Hexadecenoyl-CoA (n-C16:1CoA) + NADP+ in the cytosol. Palmitoyl CoA desaturase  n C160CoA   n C161CoA (EC 1.14.19.1), no gene assigned.
- ATP + 9 CoA + 7 FAD + 8 H2O + 8 NAD+ + Octadecenoate (n-C18:1) => 9 Acetyl-CoA + AMP + 7 FADH2 + 8 H+ + 8 NADH + Diphosphate in the cytosol. FAO10, no gene assigned.
- H2O + Phosphatidylethanolamine (dihexadecanoyl, n-C16:0) => 2-Acyl-sn-glycero-3-phosphoethanolamine (n-C16:0) + H+ + Hexadecanoate (n-C16:0) in the cytosol. PLIPA1E160 (EC 3.1.1.32), no gene assigned.
- H2O + Phosphatidylethanolamine (dioctadecanoyl, n-C18:0) => 2-Acyl-sn-glycero-3-phosphoethanolamine (n-C18:0) + H+ + Octadecanoate (n-C18:0) in the cytosol. PLIPA1E180 (EC 3.1.1.32), no gene assigned.
- ATP + 9 CoA + 8 FAD + 8 H2O + 8 NAD+ + Octadecanoate (n-C18:0) => 9 Acetyl-CoA + AMP + 8 FADH2 + 8 H+ + 8 NADH + Diphosphate in the cytosol. Fatty acid oxidation (octadecanoate), no gene assigned.
- 3 H+ + Malonyl-CoA + 2 NADPH + Octadecanoate (n-C18:0) => CO2 + CoA + H2O + 2 NADP+ + Arachidic acid in the cytosol. FAS200, no gene assigned.